Salmonella typhimurium LT2 SEED model (ModelSEED/ProjectNotebooks): Arginine Biosynthesis
Organism: Salmonella enterica subsp. enterica serovar Typhimurium str. LT2
8 reactions and 9 genes.

- 2-Oxoglutarate + N-Acetylornithine <-> L-Glutamate + 2-Acetamido-5-oxopentanoate in the cytosol. N2-Acetyl-L-ornithine:2-oxoglutarate aminotransferase (EC 2.6.1.11), encoded by peg.3348.
- Acetyl-CoA + L-Glutamate -> CoA + H+ + N-Acetyl-L-glutamate in the cytosol. Acetyl-CoA:L-glutamate N-acetyltransferase (EC 2.3.1.1), encoded by peg.2885.
- ATP + H+ + N-Acetyl-L-glutamate <-> ADP + n-acetylglutamyl-phosphate in the cytosol. ATP:N-acetyl-L-glutamate 5-phosphotransferase (EC 2.7.2.8), encoded by peg.3975.
- NADPH + n-acetylglutamyl-phosphate -> NADP + Phosphate + 2-Acetamido-5-oxopentanoate in the cytosol. N-Acetyl-L-glutamate-5-semialdehyde:NADP+ 5-oxidoreductase (EC 1.2.1.38), encoded by peg.3974.
- H2O + N-Acetylornithine <-> Acetate + Ornithine in the cytosol. N2-Acetyl-L-ornithine amidohydrolase (EC 3.5.1.14), encoded by peg.3973.
- Ornithine + Carbamoylphosphate -> Phosphate + 2 H+ + Citrulline in the cytosol. Carbamoyl-phosphate:L-ornithine carbamoyltransferase (EC 2.1.3.3), encoded by peg.4293 or peg.4297.
- ATP + L-Aspartate + Citrulline <-> PPi + AMP + L-Argininosuccinate in the cytosol. L-Citrulline:L-aspartate ligase (AMP-forming) (EC 6.3.4.5), encoded by peg.3178.
- L-Argininosuccinate <-> L-Arginine + Fumarate in the cytosol. N-(L-Argininosuccinate) arginie-lyase (EC 4.3.2.1), encoded by peg.3976.

Genes: peg.3976, peg.3348, peg.2885, peg.3974, peg.3178, peg.4293, peg.4297, peg.3973, peg.3975